Streptomycin biosynthesis in Gardnerella vaginalis JCP7276
Subsystem of 1261058.4 (emmamglass/Gardnerella_Pangenome), a genome-scale metabolic model of Gardnerella vaginalis JCP7276. It holds 6 reactions and 11 genes.
The model file names no subsystems; reactions are grouped by the subsystem or pathway that their identifiers have in BiGG, VMH, KEGG or MetaCyc, so a group may be only a fragment of its pathway.
Gene identifiers with a prefix, such as gvg:HMPREF0421_20399, appear to be sequence matches in KEGG and can belong to other species.

1. Dttp:Alpha-D-Glucose-1-Phosphate Thymidylyltransferase (rxn33715_c), EC 2.7.7.24
   Glucose-1-phosphate + TTP <-> dTDPglucose + PPi  (cytosol)
   Genes: gvg:HMPREF0421_20399

2. Dtdp-Glucose 4,6-Dehydratase (rxn33182_c), EC 4.2.1.46
   dTDPglucose -> dTDP-4-oxo-6-deoxy-D-glucose + H2O  (cytosol)
   Genes: gvg:HMPREF0421_20401

3. dTDP-4-dehydro-6-deoxy-D-glucose 3,5-epimerase (rxn02000_c), EC 5.1.3.13
   dTDP-4-oxo-6-deoxy-D-glucose <-> dTDP-4-oxo-L-rhamnose  (cytosol)
   Genes: mhos:CXR34_13810

4. Hexokinase (rxn34232_c), EC 2.7.1.1, 2.7.1.2
   ATP + D-Glucose <-> D-glucose-6-phosphate + ADP + H+  (cytosol)
   Genes: art:Arth_0580 or cazo:G3A45_06055 or pmo:Pmob_0855 or tto:Thethe_01622 or gvh:HMPREF9231_0053 or gvg:HMPREF0421_20897

5. 1D-myo-inositol-3-phosphate lyase (isomerizing) (rxn38174_c), EC 5.5.1.4
   6-O-phosphonato-alpha-D-glucopyranose -> Inositol 3-phosphate  (cytosol)
   Genes: gvh:HMPREF9231_1287

6. Myo-Inositol-1(Or 4)-Monophosphatase (rxn28001_c), EC 3.1.3.25
   H2O + Inositol 3-phosphate -> Phosphate + L-Inositol  (cytosol)
   Genes: gvg:HMPREF0421_20796

Genes: gvg:HMPREF0421_20399, art:Arth_0580, cazo:G3A45_06055, pmo:Pmob_0855, tto:Thethe_01622, gvh:HMPREF9231_0053, gvg:HMPREF0421_20897, gvg:HMPREF0421_20401, gvh:HMPREF9231_1287, gvg:HMPREF0421_20796, mhos:CXR34_13810